A KEGG organism pathway
Organism: Legionella pneumophila Paris (serogroup 1) (Prokaryotes > Bacteria > other Gammaproteobacteria > Legionella)
Projected from a reference pathway through KEGG orthologs, so not all of it need apply to this organism.

Interactions and regulation (reference wiring, genes placed by orthology):
* lpp0946 [nagZ]/lpp1193 [nagZ] indirectly inhibits lpp1590 [blaI]/plpp0075 [blaI].
* lpp2481 [ampC] inhibits beta-Lactam antibiotics.
* beta-Lactam antibiotics inhibits mrcA, mrdA, ftsI and the complex of lpp0786 [acrB]/lpp2880 [acrB] + lpp0787 [acrA]/lpp2879 [acrA] + tolC group (tolC, lpp2992 [tolC], lpp0496 [oprM], lpp0325 [oprM]).
* beta-Lactam antibiotics indirectly activates lpp0856 [ampG].
* lpp0856 [ampG] indirectly activates lpp0946 [nagZ]/lpp1193 [nagZ].
* plpp0077 [blaOXA-29]/lpp1588 [blaOXA-29] inhibits beta-Lactam antibiotics.

Genes:
* lpp0856: hypothetical protein [K08218]
* lpp0946: hypothetical protein [K01207; EC 3.2.1.52]
* lpp1193: hypothetical protein [K01207; EC 3.2.1.52]
* lpp2481: hypothetical protein [K01467; EC 3.5.2.6]
* lpp1590: hypothetical protein [K02171]
* plpp0075: hypothetical protein [K02171]
* lpp0787: hypothetical protein [K03585]
* lpp2879: hypothetical protein [K03585]
* lpp0786: hypothetical protein [K18138]
* lpp2880: hypothetical protein [K18138]
* lpp0496: hypothetical protein [K18139]
* lpp0325: hypothetical protein [K18139]
* tolC (lpp0754): hypothetical protein [K12340]
* lpp2992: hypothetical protein [K12340]
* mrcA (lpp0987): hypothetical protein [K05366; EC 2.4.99.28, 3.4.16.4]
* mrdA (lpp1329): penicillin-binding protein 2 [K05515; EC 3.4.16.4]
* ftsI (lpp0977): Peptidoglycan synthetase FtsI precursor [K03587; EC 3.4.16.4]
* plpp0077: hypothetical protein [K22352; EC 3.5.2.6]
* lpp1588: hypothetical protein [K22352; EC 3.5.2.6]

Name of this pathway: beta-Lactam resistance - Legionella pneumophila Paris (serogroup 1)
KEGG pathway lpp01501
Class: Human Diseases > Drug resistance: antimicrobial

The beta-lactam antibiotics are the most widely used group of antibiotics, which exert their effect by interfering with the structural crosslinking of peptidoglycans in bacterial cell walls. Over the past decades, a rapid increase in the number of beta-lactam-resistant clinical isolates is observed. Bacterial resistance to beta-lactam antibiotics can be achieved by any of the following strategies: producing inactivating enzymes called beta-lactamases, altering the beta-lactam targets of penicillin-binding proteins (PBPs), reducing transport of beta-lactams into the periplasmic space via changes in porins, and using the mechanisms for exclusion of beta-lactams by way of efflux pumps. Resistance may result from intrinsic properties of organisms, through gene mutations, and through plasmid- and transposon-specified genes.
